One subsystem of Path2Models BMID000000142179, a genome-scale metabolic model of Propionibacterium acidipropionici (strain ATCC 4875 / DSM 20272 / JCM 6432 / NBRC 12425 / NCIMB 8070): 9 reactions and 8 genes.
The model assigns no subsystems; reactions are grouped by the KEGG pathway of their KEGG reaction, so a group may be only a fragment of its pathway. Arrows are two-way because the pipeline did not curate directions.

reaction | equation | compartment | EC | gene rule | PMID
Biotinyl-5'-AMP:apo-[carboxylase] ligase (AMP-forming) | H(+) + AMP + Holo-[carboxylase] ⇌ biotinyl-5'-AMP + Apo-[carboxylase] | intracellular | 6.3.4.10, 6.3.4.11, 6.3.4.15, 6.3.4.9 | PACID_24170 | -
biotin:CoA ligase (AMP-forming) | H(+) + ATP + biotin ⇌ diphosphate(3-) + biotinyl-5'-AMP | intracellular | 6.2.1.11, 6.3.4.10, 6.3.4.11, 6.3.4.15, 6.3.4.9 | PACID_24170 | -
dethiobiotin:sulfur sulfurtransferase | 2 H(+) + dethiobiotin(1-) + 2 S-adenosyl-L-methionine + 2 e(-) + a sulfur acceptor ⇌ biotin + 2 5'-deoxyadenosine + 2 L-methionine zwitterion | intracellular | 2.8.1.6 | PACID_10240 | -
3-hydroxyglutaryl-[acp]-methyl-ester:NADP+ oxidoreductase | H(+) + NADPH + 3-Ketoglutaryl-[acp] methyl ester ⇌ NADP(+) + 3-Hydroxyglutaryl-[acp] methyl ester | intracellular | 1.1.1.100 | PACID_00240 or PACID_22310 or PACID_22340 | -
glutaryl-[acp]-methyl-ester:NADP+ oxidoreductase | H(+) + NADPH + Enoylglutaryl-[acp] methyl ester ⇌ NADP(+) + Glutaryl-[acp] methyl ester | intracellular | 1.3.1.10 | PACID_22300 | -
glutaryl-[acp]-methyl-ester:malonyl-[acyl-carrier protein] C-acyltransferase (decarboxylating) | CO(2) + holo-[acyl-carrier protein] + 3-Ketopimeloyl-[acp] methyl ester ⇌ carboxyacetyl-[acyl-carrier protein] + Glutaryl-[acp] methyl ester | intracellular | 2.3.1.179, 2.3.1.41 | PACID_09650 or PACID_14950 | -
malonyl-[acyl-carrier protein]-methyl-ester:malonyl-[acyl-carrier protein] C-acyltransferase | CO(2) + holo-[acyl-carrier protein] + 3-Ketoglutaryl-[acp] methyl ester ⇌ carboxyacetyl-[acyl-carrier protein] + Malonyl-[acp] methyl ester | intracellular | 2.3.1.179, 2.3.1.41 | PACID_09650 or PACID_14950 | -
3-hydroxypimeloyl-[acp]-methyl-ester:NADP+ oxidoreductase | H(+) + NADPH + 3-Ketopimeloyl-[acp] methyl ester ⇌ NADP(+) + 3-Hydroxypimeloyl-[acp] methyl ester | intracellular | 1.1.1.100 | PACID_00240 or PACID_22310 or PACID_22340 | -
pimelyl-[acyl-carrier protein]-methyl-ester:NADP+ oxidoreductase | H(+) + NADPH + Enoylpimeloyl-[acp] methyl ester ⇌ Pimelyl-[acyl-carrier protein] methyl ester + NADP(+) | intracellular | 1.3.1.10 | PACID_22300 | -

Genes: PACID_24170, PACID_10240, PACID_00240, PACID_22310, PACID_22340, PACID_22300, PACID_09650, PACID_14950

Subsystem: Biotin metabolism